Transport of unknown mechanism in an organism or community that the file does not name
Subsystem of SRR9220767.asm1 (Gibbons-Lab/2021_microbiome_course_data), a genome-scale metabolic model of an organism or community that the file does not name. It holds 3 reactions and 1 gene.
The model file names no subsystems; reactions are grouped by the subsystem or pathway that their identifiers have in BiGG, VMH, KEGG or MetaCyc, so a group may be only a fragment of its pathway.

- Biotin [cytosol] <-> Biotin [extracellular space]. Release of biotin across the basolatral membrane, encoded by k141_12_2. Rhea 28458, 28459; MetaNetX MNXR96333.
- 2,3-Dihydroxybenzoate [cytosol] + H+ [cytosol] -> 2,3-dihydroxybenzoate [extracellular space]. DH23t, no gene assigned.
- Isobutanol [cytosol] -> Isobutanol [extracellular space]. IBTOLt, no gene assigned.